MetaCyc:tetrapyrrole biosynthesis I (from glutamate) in Arabidopsis thaliana
Subsystem of Model Exported from COBRA Toolbox (emilpaulitz/PCM), a genome-scale metabolic model of Arabidopsis thaliana. It holds 4 reactions and 4 genes.

- S-4-Amino-5-oxopentanoate -> 5-Aminolevulinate in the chloroplast. (S)-4-Amino-5-oxopentanoate 4,5-aminomutase (EC 5.4.3.8), encoded by HHK36_007609 or lcl_JABCRI010000018.1_prot_KAF8390693.1_1167.
- 2 5-Aminolevulinate -> 2 H2O, water + H+, proton + Porphobilinogen in the chloroplast. porphobilinogen synthase (EC 4.2.1.24), encoded by HHK36_015111.
- H2O, water + 4 Porphobilinogen -> 4 Ammonia + Hydroxymethylbilane in the chloroplast. uroporphyrinogen I synthetase d0 (EC 2.5.1.61), encoded by HHK36_000686.
- Hydroxymethylbilane <-> H2O, water + Uroporphyrinogen_III in the chloroplast. URO-synthase_d0 (EC 4.2.1.75), no gene assigned.